blankName (SysBioChalmers/Yarrowia_Multifactor): Reactions with no subsystem
Organism: Yarrowia lipolytica CLIB122
82 reactions and 37 genes.

- NAD + H2O => 2 H+_p+1 + AMP + NMN in the peroxisome. NAD diphosphatase, encoded by YALI0F08283g.
- ATP + H2O + deamido-NAD(+) + L-glutamine => AMP + diphosphate + H+_p+1 + NAD + L-glutamate in the nucleus. NAD synthase, encoded by YALI0A20108g.
- ATP + H+_p+1 + NMN => diphosphate + NAD in the nucleus. nicotinamide-nucleotide adenylyltransferase, encoded by YALI0E25652g.
- H2O + UDP => H+_p+1 + phosphate + UMP in the Golgi. nucleoside diphosphatase, encoded by YALI0C17941g.
- GDP + H2O => H+_p+1 + phosphate + GMP in the Golgi. nucleoside-diphosphatase (GDP), Golgi, encoded by YALI0C17941g.
- H2O + oxygen + spermine => 3-aminopropanal + hydrogen peroxide + spermidine in the cytoplasm. poylamine oxidase, encoded by YALI0B23430g.
- acetyl-CoA + spermidine => H+_p+1 + coenzyme A + N(1)-acetylspermidine in the cytoplasm. spermidine acetyltransferase, no gene assigned.
- 2 H+_p+1 + 5'-phosphoribosyl-5-aminoimidazole => phosphate + 4-amino-5-hydroxymethyl-2-methylpyrimidine + glycolaldehyde in the cytoplasm. 4-amino-5-hydroxymethyl-2-methylpyrimidine synthetase, no gene assigned.
- H+_p+1 + H2O + ATP => ammonium + ITP in the cytoplasm. ATP deamination, no gene assigned.
- H+_p+1 + H2O + dATP => ammonium + dITP in the cytoplasm. dATP deamination, no gene assigned.
- H+_p+1 + H2O + ADP => ammonium + IDP in the cytoplasm. ADP deamination, no gene assigned.
- H+_p+1 + H2O + dADP => ammonium + dIDP in the cytoplasm. dADP deamination, no gene assigned.
- H+_p+1 + L-2-amino-3-oxobutanoate => carbon dioxide + aminoacetone in the cytoplasm. L-2-amino-3-oxobutanoate decarboxylation (spontaneous), no gene assigned.
- H+_p+1 + L-glycine + L-cysteine + O-acetyl-L-homoserine + ribose-5-phosphate => pyruvate + 3 H2O + ammonium + carbon dioxide + gamma-aminobutyrate + acetate + 4-methyl-5-(2-phosphonooxyethyl)thiazole in the cytoplasm. thiazole phosphate synthesis (ribose 5-phosphate), no gene assigned.
- H+_p+1 + L-glycine + L-cysteine + O-acetyl-L-homoserine + D-xylulose 5-phosphate => pyruvate + 3 H2O + ammonium + carbon dioxide + gamma-aminobutyrate + acetate + 4-methyl-5-(2-phosphonooxyethyl)thiazole in the cytoplasm. thiazole phosphate synthesis (xylulose 5-phosphate), no gene assigned.
- H+_p+1 + NADH + acetaldehyde => NAD + ethanol in the cytoplasm. alcohol dehydrogenase, (acetaldehyde to ethanol), encoded by YALI0A16379g.
- H2O + oxygen + N(1)-acetylspermidine => 3-aminopropanal + hydrogen peroxide + N-acetylputrescine in the cytoplasm. polyamine oxidase, encoded by YALI0B23430g.
- H2O [cytoplasm] + ATP [cytoplasm] + glutathione [cytoplasm] => H+_p+1 [cytoplasm] + phosphate [cytoplasm] + ADP [cytoplasm] + glutathione [vacuole]. reduced glutathione via ABC system, encoded by YALI0E25069g or YALI0F12089g. Closed in the default model.
- ADP + TRX1 => H2O + dADP + TRX1-disulphide in the nucleus. ribonucleotide reductase, encoded by YALI0D03333g or YALI0F31735g or YALI0B03630g.
- TRX1 + CDP => H2O + TRX1-disulphide + dCDP in the nucleus. ribonucleotide reductase, encoded by YALI0D03333g or YALI0F31735g or YALI0B03630g.
- TRX1 + GDP => H2O + TRX1-disulphide + dGDP in the nucleus. ribonucleotide reductase, encoded by YALI0D03333g or YALI0F31735g or YALI0B03630g.
- H2O [cytoplasm] + ATP [cytoplasm] + taurocholic acid [cytoplasm] => H+_p+1 [cytoplasm] + phosphate [cytoplasm] + ADP [cytoplasm] + taurocholic acid [vacuole]. taurcholate via ABC system, encoded by YALI0E14234g. Closed in the default model.
- 2 H2O + TDP => 2 phosphate + H+_p+1 + thiamine in the extracellular. thiamin diphosphatase, encoded by YALI0C06930g.
- UDP-D-glucose + ergosterol => H+_p+1 + UDP + ergosterol 3-beta-D-glucoside in the cytoplasm. UDP-glucose:ergosterol glucosyltransferase, encoded by YALI0D18403g.
- ATP + UMP <=> ADP + UDP in the nucleus. UMP kinase, encoded by YALI0F09339g.
- ATP + dUMP <=> ADP + dUDP in the nucleus. uridylate kinase (dUMP), encoded by YALI0F09339g.
- ATP + 5-formyltetrahydrofolic acid => phosphate + ADP + 5,10-methenyl-THF in the mitochondrion. 5-formethyltetrahydrofolate cyclo-ligase, no gene assigned.
- H2O + ATP + 5-formyltetrahydrofolic acid => H+_p+1 + phosphate + ADP + 10-formyl-THF in the cytoplasm. 5-formyltetrahydrofolate:10-formyltetrahydrofolate isomerase, no gene assigned.
- oxygen + S-adenosyl-L-methionine + zymosterol => H+_p+1 + 2 H2O + S-adenosyl-L-homocysteine + ergosta-5,7,22,24(28)-tetraen-3beta-ol in the cytoplasm. cholestenol delta-isomerase, lumped reaction, no gene assigned. Closed in the default model.
- chorismate => pyruvate + 4-hydroxybenzoate in the cytoplasm. chorismate pyruvate lyase, no gene assigned.
- H2O + CMP => cytosine + ribose-5-phosphate in the cytoplasm. CMP nucleosidase, no gene assigned.
- uracil + ribose-5-phosphate <=> H2O + pseudouridine 5'-phosphate in the cytoplasm. yUMP synthetase, encoded by YALI0F18216g or YALI0D25234g or YALI0C12749g.
- acetyl-CoA + spermine => H+_p+1 + coenzyme A + N(1)-acetylspermine in the cytoplasm. diamine transaminase, no gene assigned.
- H2O + oxygen + N(1)-acetylspermine => 3-aminopropanal + hydrogen peroxide + N(1)-acetylspermidine in the cytoplasm. poylamine oxidase, encoded by YALI0B23430g.
- H2O + 7,8-dihydroneopterin 3'-triphosphate => H+_p+1 + diphosphate + 7,8-dihydroneopterin 3'-phosphate in the cytoplasm. dihydroneopterin triphosphate pyrophosphatase, no gene assigned.
- ATP + D-fructose 1-phosphate => H+_p+1 + ADP + D-fructose 1,6-bisphosphate in the cytoplasm. fructose-1-phosphate kinase, no gene assigned.
- ATP + guanosine => H+_p+1 + GMP + ADP in the cytoplasm. guanosine kinase, no gene assigned.
- 0.055401 AMP + 0.050871 GMP + 0.05721 CMP + 0.059363 UMP => RNA in the cytoplasm. RNA pseudoreaction, no gene assigned.
- 24.3031 H2O + 24.3031 ATP + protein + lipids + carbohydrate + DNA + RNA + ion => 24.3031 H+_p+1 + 24.3031 phosphate + 24.3031 ADP + biomass in the cytoplasm. biomass pseudoreaction, no gene assigned.
- ATP + inosine => H+_p+1 + IMP + ADP in the cytoplasm. insosine kinase, no gene assigned.
- H2O + H+_p+1 + 1-pyrroline-3-hydroxy-5-carboxylic acid => L-4-hydroxyglutamic semialdehyde in the mitochondrion. L-1-pyrroline-3-hydroxy-5-carboxylate spontaneous conversion to L-4-hydroxyglutamate semialdehyde, no gene assigned.
- H2O + dGTP => H+_p+1 + phosphate + dGDP in the cytoplasm. nucleoside-triphosphatase (dGTP), no gene assigned.
- H2O + dGDP => H+_p+1 + phosphate + dGMP in the cytoplasm. nucleoside-diphosphatase (dGDP), no gene assigned.
- 0.01007 dAMP + 0.010436 dCMP + 0.009226 dGMP + 0.010353 dTMP => DNA in the cytoplasm. DNA pseudoreaction, no gene assigned.
- H+_p+1 + ATP + pantetheine 4'-phosphate => diphosphate + 3'-dephospho-CoA in the mitochondrion. panthetheine-phosphate adenylyltransferase, no gene assigned.
- ATP + pyridoxal => H+_p+1 + ADP + pyridoxal 5'-phosphate in the cytoplasm. pyridoxal kinase, no gene assigned.
- H2O + 5-amino-6-(5-phosphoribitylamino)uracil => phosphate + 5-amino-6-(D-ribitylamino)uracil in the cytoplasm. pyrimidine phosphatase, no gene assigned.
- phosphate + uridine <=> uracil + alpha-D-ribose 1-phosphate in the cytoplasm. pyrimidine-nucleoside phosphorylase (uracil), no gene assigned.
- ATP + TMP => ADP + TDP in the cytoplasm. thiamine-phosphate kinase, no gene assigned.
- ATP + thymidine => H+_p+1 + ADP + dTMP in the cytoplasm. thymidine kinase (ATP:thymidine), no gene assigned.
- 2-amino-3-carboxymuconate-6-semialdehyde => H2O + quinolinate in the cytoplasm. spontaneous 2-amino-3-carboxymuconate-6-semialdehyde to quinolinate, no gene assigned.
- sedoheptulose 1,7-bisphosphate => phosphate + sedoheptulose 7-phosphate in the cytoplasm. sedoheptulose bisphosphatase, encoded by YALI0D09229g.
- H2O + cis-aconitate <=> isocitrate in the cytoplasm. cis-aconitate(3-) to isocitrate, encoded by YALI0D09361g or YALI0E14949g. Closed in the default model.
- succinyl-CoA + acetate <=> acetyl-CoA + succinate in the mitochondrion. succinyl-CoA:acetate CoA transferase, encoded by YALI0E30965g.
- H2O + uridine => uracil + D-ribose in the cytoplasm. uridine hydrolase, encoded by YALI0F03597g.
- CTP + diglyceride => H+_p+1 + phosphatidate + CDP in the endoplasmic reticulum membrane. DAG kinase, encoded by YALI0F19052g.
- H2O + 1-acyl-sn-glycerol 3-phosphate => phosphate + 1-monoglyceride in the cytoplasm. lysoPA phosphatase, cytoplasm, encoded by YALI0F26785g.
- H2O + 1-acyl-sn-glycerol 3-phosphate => phosphate + 1-monoglyceride in the vacuolar membrane. lysoPA phosphatase, vacuolar membrane, encoded by YALI0B14531g.
- H2O + 1-acyl-sn-glycerol 3-phosphate => phosphate + 1-monoglyceride in the Golgi membrane. lysoPA phosphatase, Golgi membrane, encoded by YALI0B14531g.
- H2O + phosphatidylcholine => H+_p+1 + fatty acid + 1-acylglycerophosphocholine in the lipid particle. PC phospholipase A2, lipid particle, encoded by YALI0F10010g.
- ATP + phosphatidate <=> ADP + 1,2-diacylglycerol 3-diphosphate in the vacuolar membrane. PA kinase, vacuolar membrane, no gene assigned.
- acyl-CoA + 1-acyl-sn-glycerol 3-phosphate => coenzyme A + phosphatidate in the endoplasmic reticulum membrane. 1-acyl-sn-gylcerol-3-phosphate acyltransferase, encoded by YALI0E18964g or YALI0F19514g.
- acyl-CoA + 1-acyl-sn-glycerol 3-phosphate => coenzyme A + phosphatidate in the lipid particle. 1-acyl-sn-gylcerol-3-phosphate acyltransferase, encoded by YALI0E18964g or YALI0F10010g or YALI0D17534g.
- coenzyme A + ATP + linoleate => diphosphate + AMP + linoleoyl-CoA in the endoplasmic reticulum membrane. fatty-acid--CoA ligase (octadecadienoate), ER membrane, encoded by YALI0C05951g.
- coenzyme A + ATP + linoleate => diphosphate + AMP + linoleoyl-CoA in the lipid particle. fatty-acid--CoA ligase (octadecadienoate), lipid particle, encoded by YALI0D17864g.
- coenzyme A + ATP + linoleate => AMP + diphosphate + linoleoyl-CoA in the peroxisome. fatty-acid--CoA ligase (octadecadienoate), peroxisome, encoded by YALI0D17864g.
- glycerol [mitochondrial membrane] <=> glycerol [cytoplasm]. glycerol transport, mm - cy, no gene assigned.
- isocitrate => in the extracellular. EXC OUT m1803, encoded by YALI0C22088g or YALI0D17402g.
- H2O + L-asparagine <=> ammonium + L-aspartate in the cytoplasm. L-asparaginase, no gene assigned.
- 0.2439 L-glutamate + 0.044232 L-methionine + 0.56794 L-alanine + 0.24387 L-glutamine + 0.18653 L-aspartate + 0.50994 L-glycine + 0.12556 L-arginine + 0.1865 L-asparagine + 0.2847 L-serine + 0.003632 L-cysteine + 0.053881 L-histidine + 0.090566 L-isoleucine + 0.20637 L-proline + 0.21054 L-threonine + 0.002154 L-tryptophan + 0.19455 L-leucine + 0.275 L-lysine + 0.082571 L-phenylalanine + 0.041282 L-tyrosine + 0.17277 L-valine => protein in the cytoplasm. protein pseudoreaction, no gene assigned.
- 0.00861753 trehalose + 1.09083 chitin_H2O(C8H13NO5)n + 1.1851 (1-3)-beta-D-glucan + 0.296275 mannan => 1.2562 carbohydrate in the cytoplasm. carbohydrate pseudoreaction, no gene assigned.
- 0.02 sulphate => ion in the cytoplasm. ion pseudoreaction, no gene assigned.
- NADP(+) + (S)-malate => pyruvate + carbon dioxide + NADPH in the mitochondrion. malic enzyme (NADP), encoded by YALI0E18634g.
- FAD + glycerol 3-phosphate => dihydroxyacetone phosphate + FADH2 in the cytoplasm. glycerol-3-phosphate dehydrogenase (FAD) (EC 1.1.5.3, 1.1.99.5), encoded by YALI0B13970g.
- H2O + dUMP => phosphate + 2'-deoxyuridine in the cytoplasm. 5'-nucleotidase (dUMP), no gene assigned.
- ATP + 2'-deoxyuridine => H+_p+1 + ADP + dUMP in the cytoplasm. deoxyuridine kinase (ATP:deoxyuridine), no gene assigned.
- ATP + pyridoxamine => H+_p+1 + ADP + pyridoxamine 5'-phosphate in the cytoplasm. pyridoxamine kinase, no gene assigned.
- H2O + pyridoxamine 5'-phosphate => phosphate + pyridoxamine in the cytoplasm. pyridoxamine phosphatase, no gene assigned.
- H2O + 1,2-diacylglycerol 3-diphosphate => H+_p+1 + phosphate + phosphatidate in the Golgi membrane. DGPP phosphatase, encoded by YALI0B14531g.
- ATP + phosphatidate <=> ADP + 1,2-diacylglycerol 3-diphosphate in the Golgi membrane. PA kinase, Golgi membrane, no gene assigned.
- acyl-CoA + 1-acylglycerophosphoethanolamine => coenzyme A + phosphatidylethanolamine in the lipid particle. lysoPE acyltransferase, lipid particle, encoded by YALI0D16379g.
- H2O + phosphatidylethanolamine => H+_p+1 + fatty acid + 1-acylglycerophosphoethanolamine in the lipid particle. PE phospholipase A2, lipid particle, encoded by YALI0F10010g.

Genes: YALI0F08283g, YALI0A20108g, YALI0E25652g, YALI0C17941g, YALI0B23430g, YALI0E25069g, YALI0F12089g, YALI0D03333g, YALI0F31735g, YALI0B03630g, YALI0E14234g, YALI0C06930g, YALI0D18403g, YALI0F09339g, YALI0F18216g, YALI0D25234g, YALI0C12749g, YALI0A16379g, YALI0D09229g, YALI0D09361g, YALI0E14949g, YALI0E30965g, YALI0F03597g, YALI0F19052g, YALI0B14531g, YALI0F26785g, YALI0D16379g, YALI0F10010g, YALI0E18964g, YALI0F19514g, YALI0D17534g, YALI0C05951g, YALI0D17864g, YALI0C22088g, YALI0D17402g, YALI0E18634g, YALI0B13970g